One subsystem of CA2 (SystemsBioinformatics/pub-data), a genome-scale metabolic model of Pseudomonas putida KT2440: 45 reactions and 54 genes.
The model file names no subsystems; reactions are grouped by the subsystem or pathway that their identifiers have in BiGG, VMH, KEGG or MetaCyc, so a group may be only a fragment of its pathway.

1. Acetylornithine deacetylase, EC 3.5.1.16
   H2O + N2-Acetyl-L-ornithine -> Acetate + Ornithine  (cytosol)
   Genes: PP_3571 or PP_5186
   Note: BioCyc: META:ACETYLORNDEACET-RXN
BioPath Reaction: RXN00374
MetaNetX (MNX) Equation: MNXR30607
KEGG Reaction: R00669
RHEA: 15941;15942;15943;15944
UniPathway Reaction: UCR00669;UER00110

2. Ornithine carbamoyltransferase, EC 2.1.3.3
   Ornithine + Carbamoyl phosphate <-> Phosphate + H+ + L-Citrulline  (cytosol)
   Genes: PP_1000 or PP_1079
   Note: BioCyc: META:ORNCARBAMTRANSFER-RXN;META:RXN-13482
BioPath Reaction: RXN00958
MetaNetX (MNX) Equation: MNXR51003
KEGG Reaction: R01398
RHEA: 19513;19514;19515;19516
UniPathway Reaction: UCR01398;UER00112;UER00271;UER00365

3. Argininosuccinate synthase, EC 6.3.4.5
   ATP + L-Aspartate + L-Citrulline -> H+ + AMP + Diphosphate + N(omega)-(L-Arginino)succinate  (cytosol)
   Genes: PP_1088
   Note: BioCyc: META:ARGSUCCINSYN-RXN
BioPath Reaction: RXN01485
MetaNetX (MNX) Equation: MNXR783
KEGG Reaction: R01954
RHEA: 10932;10933;10934;10935
UniPathway Reaction: UCR01954;UER00113;UER00272

4. Argininosuccinate lyase, EC 4.3.2.1
   N(omega)-(L-Arginino)succinate <-> Fumarate + L-Arginine  (cytosol)
   Genes: PP_0184
   Note: BioCyc: META:ARGSUCCINLYA-RXN
BioPath Reaction: RXN00832
MetaNetX (MNX) Equation: MNXR782
KEGG Reaction: R01086
RHEA: 24020;24021;24022;24023
UniPathway Reaction: UCR01086;UER00114;UER00273

5. Arginine decarboxylase, EC 4.1.1.19
   H+ + L-Arginine -> CO2 + Agmatine  (cytosol)
   Genes: PP_0567 or PP_4140
   Note: BioCyc: META:ARGDECARBOX-RXN
BioPath Reaction: RXN00721
MetaNetX (MNX) Equation: MNXR778
KEGG Reaction: R00566
RHEA: 17641;17642;17643;17644
UniPathway Reaction: UCR00566;UER00284

6. Agmatinase, EC 3.5.3.11
   H2O + Agmatine -> Putrescine + Urea  (cytosol)
   Genes: PP_2196
   Note: BioCyc: META:AGMATIN-RXN
BioPath Reaction: RXN00171
MetaNetX (MNX) Equation: MNXR558
KEGG Reaction: R01157
RHEA: 13929;13930;13931;13932
UniPathway Reaction: UCR01157;UER00287

7. Putrescine Transaminase, EC 2.6.1.82
   2-Oxoglutarate + Putrescine -> L-Glutamate + 4-Aminobutanal  (cytosol)
   Genes: PP_2782
   Note: BioCyc: META:PUTTRANSAM-RXN
MetaNetX (MNX) Equation: MNXR32288
KEGG Reaction: R01155
RHEA: 23816;23817;23818;23819
UniPathway Reaction: UCR01155;UER00290

8. Aminobutyraldehyde dehydrogenase, EC 1.2.1.3
   H2O + Nicotinamide adenine dinucleotide + 4-Aminobutanal -> 2 H+ + Nicotinamide adenine dinucleotide - reduced + 4-Aminobutanoate  (cytosol)
   Genes: PP_1481 or PP_3646
   Note: BioCyc: META:AMINOBUTDEHYDROG-RXN
BioPath Reaction: RXN00431
MetaNetX (MNX) Equation: MNXR337
KEGG Reaction: R02549
RHEA: 19105;19106;19107;19108
UniPathway Reaction: UCR02549;UER00292

9. 4-aminobutyrate transaminase, EC 2.6.1.19
   2-Oxoglutarate + 4-Aminobutanoate -> L-Glutamate + Succinic semialdehyde  (cytosol)
   Genes: PP_0214 or PP_4108
   Note: BioCyc: META:GABATRANSAM-RXN
MetaNetX (MNX) Equation: MNXR30569
KEGG Reaction: R01648
RHEA: 23352;23353;23354;23355
UniPathway Reaction: UCR01648;UER00293

10. N-acetylglutamate synthase, EC 2.3.1.1
   L-Glutamate + Acetyl-CoA -> H+ + Coenzyme A + N-Acetyl-L-glutamate  (cytosol)
   Genes: PP_1346 or PP_5185
   Note: BioCyc: META:N-ACETYLTRANSFER-RXN
BioPath Reaction: RXN00418
MetaNetX (MNX) Equation: MNXR30582
KEGG Reaction: R00259
RHEA: 24292;24293;24294;24295
UniPathway Reaction: UCR00259;UER00106

11. Acetylglutamate kinase, EC 2.7.2.8
   ATP + N-Acetyl-L-glutamate -> ADP + N-Acetyl-L-glutamyl 5-phosphate  (cytosol)
   Genes: PP_5289
   Note: BioCyc: META:ACETYLGLUTKIN-RXN
BioPath Reaction: RXN00583
MetaNetX (MNX) Equation: MNXR382
KEGG Reaction: R02649
RHEA: 14629;14630;14631;14632
UniPathway Reaction: UCR02649;UER00107

12. N-acetyl-g-glutamyl-phosphate reductase, EC 1.2.1.38
   Phosphate + Nicotinamide adenine dinucleotide phosphate + N-Acetyl-L-glutamate 5-semialdehyde <-> H+ + Nicotinamide adenine dinucleotide phosphate - reduced + N-Acetyl-L-glutamyl 5-phosphate  (cytosol)
   Genes: PP_0432 or PP_3633
   Note: BioCyc: META:N-ACETYLGLUTPREDUCT-RXN
BioPath Reaction: RXN00765
MetaNetX (MNX) Equation: MNXR571
KEGG Reaction: R03443
RHEA: 21588;21589;21590;21591
UniPathway Reaction: UCR03443;UER00108

13. Acetylornithine transaminase, EC 2.6.1.11
   2-Oxoglutarate + N2-Acetyl-L-ornithine <-> L-Glutamate + N-Acetyl-L-glutamate 5-semialdehyde  (cytosol)
   Genes: PP_0372 or PP_4481
   Note: BioCyc: META:ACETYLORNTRANSAM-RXN
MetaNetX (MNX) Equation: MNXR30610
KEGG Reaction: R02283
RHEA: 18049;18050;18051;18052
UniPathway Reaction: UCR02283;UER00109

14. N-acetylornithine deacetylase
   H2O + N-Acetyl-L-glutamate 5-semialdehyde -> Acetate + L-Glutamate 5-semialdehyde  (cytosol)
   Genes: PP_3571
   Note: RHEA: 30503;30504;30505;30506
MetaNetX (MNX) Equation: MNXR3742

15. L-glutamate 5-semialdehyde dehydratase (spontaneous)
   L-Glutamate 5-semialdehyde -> H2O + H+ + 1-Pyrroline-5-carboxylate  (cytosol)
   Genes: none (spontaneous)
   Note: BioCyc: META:SPONTPRO-RXN
BioPath Reaction: RXN01473
MetaNetX (MNX) Equation: MNXR69079
KEGG Reaction: R03314
RHEA: 28234;28235;28236;28237
UniPathway Reaction: UCR03314

16. 1-pyrroline-5-carboxylate dehydrogenase, EC 1.5.1.12
   2 H2O + Nicotinamide adenine dinucleotide + 1-Pyrroline-5-carboxylate -> L-Glutamate + H+ + Nicotinamide adenine dinucleotide - reduced  (cytosol)
   Genes: PP_4947
   Note: BioCyc: META:PYRROLINECARBDEHYDROG-RXN
BioPath Reaction: RXN01013
MetaNetX (MNX) Equation: MNXR69619
KEGG Reaction: R00707
RHEA: 16417;16418;16419;16420
UniPathway Reaction: UCR00707;UER00374

17. Glutamate 5-kinase, EC 2.7.2.11
   ATP + L-Glutamate -> ADP + L-Glutamate 5-phosphate  (cytosol)
   Genes: PP_0691
   Note: BioCyc: META:GLUTKIN-RXN
BioPath Reaction: RXN00674
MetaNetX (MNX) Equation: MNXR32778
KEGG Reaction: R00239
RHEA: 14877;14878;14879;14880
UniPathway Reaction: UCR00239;UER00359

18. Glutamate-5-semialdehyde dehydrogenase, EC 1.2.1.41
   H+ + Nicotinamide adenine dinucleotide phosphate - reduced + L-Glutamate 5-phosphate -> Phosphate + Nicotinamide adenine dinucleotide phosphate + L-Glutamate 5-semialdehyde  (cytosol)
   Genes: PP_4811
   Note: BioCyc: META:GLUTSEMIALDEHYDROG-RXN
BioPath Reaction: RXN00224
MetaNetX (MNX) Equation: MNXR2454
KEGG Reaction: R03313
RHEA: 19541;19542;19543;19544
UniPathway Reaction: UCR03313;UER00360

19. 2-keto-4-methylthiobutyrate transamination, EC 2.6.1.5, 2.6.1.57
   L-Glutamate + 2-keto-4-methylthiobutyrate -> 2-Oxoglutarate + L-Methionine  (cytosol)
   Genes: PP_1972 or PP_3590 or PP_4455
   Note: MetaNetX (MNX) Equation: MNXR84396

20. Ornithine transaminase, EC 2.6.1.13
   2-Oxoglutarate + Ornithine -> L-Glutamate + L-Glutamate 5-semialdehyde  (cytosol)
   Genes: PP_0372 or PP_2782
   Note: BioCyc: META:ORNITHINE-GLU-AMINOTRANSFORASE-RXN
MetaNetX (MNX) Equation: MNXR32050
KEGG Reaction: R00667
RHEA: 25160;25161;25162;25163
UniPathway Reaction: UCR00667;UER00358

21. Succinylornithine transaminase, EC 2.6.1.81
   2-Oxoglutarate + N2-Succinyl-L-ornithine -> L-Glutamate + N2-Succinyl-L-glutamate 5-semialdehyde  (cytosol)
   Genes: PP_4481
   Note: BioCyc: META:SUCCORNTRANSAM-RXN
MetaNetX (MNX) Equation: MNXR32423
KEGG Reaction: R04217
RHEA: 16953;16954;16955;16956
UniPathway Reaction: UCR04217;UER00281

22. Succinylglutamic semialdehyde dehydrogenase, EC 1.2.1.71
   H2O + Nicotinamide adenine dinucleotide + N2-Succinyl-L-glutamate 5-semialdehyde -> 2 H+ + Nicotinamide adenine dinucleotide - reduced + N2-Succinyl-L-glutamate  (cytosol)
   Genes: PP_4478
   Note: BioCyc: META:SUCCGLUALDDEHYD-RXN
MetaNetX (MNX) Equation: MNXR4831
KEGG Reaction: R05049
RHEA: 10812;10813;10814;10815
UniPathway Reaction: UCR05049;UER00282

23. Succinylglutamate desuccinylase, EC 3.5.1.96
   H2O + N2-Succinyl-L-glutamate -> L-Glutamate + Succinate  (cytosol)
   Genes: PP_4475
   Note: BioCyc: META:SUCCGLUDESUCC-RXN
MetaNetX (MNX) Equation: MNXR32394
KEGG Reaction: R00411
RHEA: 15169;15170;15171;15172
UniPathway Reaction: UCR00411;UER00283

24. Pyrroline-5-carboxylate reductase, EC 1.5.1.2
   2 H+ + Nicotinamide adenine dinucleotide phosphate - reduced + 1-Pyrroline-5-carboxylate -> Nicotinamide adenine dinucleotide phosphate + L-Proline  (cytosol)
   Genes: PP_5095
   Note: BioCyc: META:PYRROLINECARBREDUCT-RXN
BioPath Reaction: RXN01427
MetaNetX (MNX) Equation: MNXR7299
RHEA: 14109;14110;14111;14112
KEGG Reaction: R01251

25. Proline dehydrogenase, EC 1.5.99.8
   Flavin adenine dinucleotide oxidized + L-Proline -> H+ + Flavin adenine dinucleotide reduced + 1-Pyrroline-5-carboxylate  (cytosol)
   Genes: PP_4947
   Note: RHEA: 26124;26125;26126;26127
MetaNetX (MNX) Equation: MNXR84020
KEGG Reaction: R10507

26. Succinate-semialdehyde dehydrogenase (NAD), EC 1.2.1.24
   H2O + Nicotinamide adenine dinucleotide + Succinic semialdehyde -> 2 H+ + Nicotinamide adenine dinucleotide - reduced + Succinate  (cytosol)
   Genes: PP_1143 or PP_1948 or PP_2488 or PP_3151 or PP_4422
   Note: BioCyc: META:SUCCINATE-SEMIALDEHYDE-DEHYDROGENASE-RXN
BioPath Reaction: RXN00989
MetaNetX (MNX) Equation: MNXR4909
KEGG Reaction: R00713
RHEA: 13217;13218;13219;13220
UniPathway Reaction: UCR00713;UER01003

27. Succinate-semialdehyde dehydrogenase (NADP), EC 1.2.1.79
   H2O + Nicotinamide adenine dinucleotide phosphate + Succinic semialdehyde -> 2 H+ + Nicotinamide adenine dinucleotide phosphate - reduced + Succinate  (cytosol)
   Genes: PP_0213 or PP_1948 or PP_2488 or PP_3151 or PP_4422
   Note: BioCyc: META:RXN0-5293;META:SUCCSEMIALDDEHYDROG-RXN
BioPath Reaction: RXN01513
MetaNetX (MNX) Equation: MNXR4910
KEGG Reaction: R00714
RHEA: 13213;13214;13215;13216
UniPathway Reaction: UCR00714;UER01004

28. Spermidine synthase, EC 2.5.1.16
   S-Adenosylmethioninamine + Putrescine -> H+ + 5-Methylthioadenosine + Spermidine  (cytosol)
   Genes: PP_1867
   Note: BioCyc: META:SPERMIDINESYN-RXN
BioPath Reaction: RXN00464
MetaNetX (MNX) Equation: MNXR4892
KEGG Reaction: R01920
RHEA: 12721;12722;12723;12724
UniPathway Reaction: UCR01920;UER00314

29. Methylthioadenosine nucleosidase, EC 3.2.2.9
   H2O + 5-Methylthioadenosine -> Adenine + 5-Methylthio-D-ribose  (cytosol)
   Genes: PP_3254
   Note: BioCyc: META:METHYLTHIOADENOSINE-NUCLEOSIDASE-RXN
MetaNetX (MNX) Equation: MNXR3638
KEGG Reaction: R01401
RHEA: 13617;13618;13619;13620
UniPathway Reaction: UCR01401;UER00871

30. 5-methylthioribose kinase, EC 2.7.1.100
   ATP + 5-Methylthio-D-ribose -> ADP + H+ + 5-Methylthio-5-deoxy-D-ribose 1-phosphate  (cytosol)
   Note: BioCyc: META:5-METHYLTHIORIBOSE-KINASE-RXN
MetaNetX (MNX) Equation: MNXR3651
KEGG Reaction: R04143
RHEA: 22312;22313;22314;22315
UniPathway Reaction: UCR04143;UER00872

31. 5-methylthioribose-1-phosphate isomerase, EC 5.3.1.23
   5-Methylthio-5-deoxy-D-ribose 1-phosphate <-> 5-Methylthio-5-deoxy-D-ribulose 1-phosphate  (cytosol)
   Genes: PP_1766
   Note: BioCyc: META:5.3.1.23-RXN
MetaNetX (MNX) Equation: MNXR3650
KEGG Reaction: R04420
RHEA: 19989;19990;19991;19992
UniPathway Reaction: UCR04420;UER00874

32. 5-Methylthio-5-deoxy-D-ribulose 1-phosphate dehydratase, EC 4.2.1.109
   5-Methylthio-5-deoxy-D-ribulose 1-phosphate -> H2O + 2,3-diketo-5-methylthio-1-phosphopentane  (cytosol)
   Note: MetaNetX (MNX) Equation: MNXR50983

33. 2,3-diketo-5-methylthio-1-phosphopentane degradation reaction
   3 H2O + 2 Nicotinamide adenine dinucleotide + 2,3-diketo-5-methylthio-1-phosphopentane -> Phosphate + 4 H+ + 2 Nicotinamide adenine dinucleotide - reduced + Formate + 2-keto-4-methylthiobutyrate  (cytosol)
   Note: MetaNetX (MNX) Equation: MNXR82300

34. L Arginine pyruvate transaminase, EC 2.6.1.84
   Pyruvate + L-Arginine <-> L-Alanine + 2-Oxoarginine  (cytosol)
   Genes: PP_3721
   Note: RHEA: 13833;13834;13835;13836
BioCyc: META:RXN-8956
MetaNetX (MNX) Equation: MNXR8796
KEGG Reaction: R08197

35. Oxoarginine decarboxylase, EC 4.1.1.75
   H+ + 2-Oxoarginine -> CO2 + 4-Guanidinobutanal  (cytosol)
   Genes: PP_1394
   Note: RHEA: 11340;11341;11342;11343
BioCyc: META:4.1.1.75-RXN
MetaNetX (MNX) Equation: MNXR7081
KEGG Reaction: R03178

36. 4 Guanidinobutanoate, EC 1.2.1.54
   H2O + Nicotinamide adenine dinucleotide + 4-Guanidinobutanal -> 2 H+ + Nicotinamide adenine dinucleotide - reduced + 4 Guanidinobutanoate  (cytosol)
   Genes: PP_5278
   Note: RHEA: 14381;14382;14383;14384
BioCyc: META:1.2.1.54-RXN
MetaNetX (MNX) Equation: MNXR2580
KEGG Reaction: R03177

37. 4-Guanidinobutanoate amidinohydrolase, EC 3.5.3.7
   H2O + 4 Guanidinobutanoate -> 4-Aminobutanoate + Urea  (cytosol)
   Genes: PP_4523
   Note: BioCyc: META:GUANIDINOBUTYRASE-RXN
BioPath Reaction: RXN01543
MetaNetX (MNX) Equation: MNXR2848
RHEA: 19501;19502;19503;19504
KEGG Reaction: R01990

38. Arginine succinyltransferase, EC 2.3.1.109
   Succinyl-CoA + L-Arginine -> H+ + Coenzyme A + N2-Succinyl-L-arginine  (cytosol)
   Genes: PP_4479 and PP_4480
   Note: BioCyc: META:ARGININE-N-SUCCINYLTRANSFERASE-RXN
MetaNetX (MNX) Equation: MNXR879
KEGG Reaction: R00832
RHEA: 15185;15186;15187;15188
UniPathway Reaction: UCR00832;UER00279

39. Succinylarginine dihydrolase, EC 3.5.3.23
   2 H2O + 2 H+ + N2-Succinyl-L-arginine -> 2 Ammonium + CO2 + N2-Succinyl-L-ornithine  (cytosol)
   Genes: PP_4477
   Note: MetaNetX (MNX) Equation: MNXR84149

40. Ornithine cyclodeaminase, EC 4.3.1.12
   Ornithine -> Ammonium + L-Proline  (cytosol)
   Genes: PP_3190 or PP_3533 or PP_4431
   Note: MetaNetX (MNX) Equation: MNXR83536

41. Ornithine Decarboxylase, EC 4.1.1.17
   H+ + Ornithine -> CO2 + Putrescine  (cytosol)
   Genes: PP_0864
   Note: BioCyc: META:ORNDECARBOX-RXN
BioPath Reaction: RXN01309
MetaNetX (MNX) Equation: MNXR32049
KEGG Reaction: R00670
RHEA: 22964;22965;22966;22967
UniPathway Reaction: UCR00670;UER00288

42. Adenosylmethionine decarboxylase, EC 4.1.1.50
   H+ + S-Adenosyl-L-methionine -> CO2 + S-Adenosylmethioninamine  (cytosol)
   Note: BioCyc: META:SAMDECARB-RXN
MetaNetX (MNX) Equation: MNXR484
KEGG Reaction: R00178
RHEA: 15981;15982;15983;15984
UniPathway Reaction: UCR00178;UER00451

43. Aminopeptidase (pro-gly)
   H2O + L-Prolinylglycine -> Glycine + L-Proline  (cytosol)
   Genes: PP_0980 or PP_2017
   Note: RHEA: 28799;28800;28801;28802
MetaNetX (MNX) Equation: MNXR26681

44. Arginine decarboxylase, EC 4.1.1.19
   H+ + L-Arginine -> Agmatine + CO2  (periplasm)
   Note: BioCyc: META:ARGDECARBOX-RXN
BioPath Reaction: RXN00721
MetaNetX (MNX) Equation: MNXR778
KEGG Reaction: R00566
RHEA: 17641;17642;17643;17644
UniPathway Reaction: UCR00566;UER00284

45. Carbamoyl-phosphate synthase (glutamine-hydrolysing), EC 6.3.5.5
   2 ATP + H2O + Bicarbonate + L-Glutamine -> 2 ADP + L-Glutamate + Phosphate + 2 H+ + Carbamoyl phosphate  (cytosol)
   Genes: PP_4723 and PP_4724
   Note: BioCyc: META:CARBPSYN-RXN
MetaNetX (MNX) Equation: MNXR33037
KEGG Reaction: R00575
RHEA: 18633;18634;18635;18636
UniPathway Reaction: UCR00575;UER00115;UER00171

Genes: PP_0214, PP_4108, PP_1481, PP_3646, PP_5289, PP_1346, PP_5185, PP_3571, PP_5186, PP_0372, PP_4481, PP_2196, PP_0432, PP_3633, PP_0980, PP_2017, PP_0567, PP_4140, PP_0184, PP_1088, PP_3721, PP_4479, PP_4480, PP_4723, PP_4724, PP_4811, PP_5278, PP_0691, PP_4523, PP_3254, PP_1766, PP_1394, PP_1000, PP_1079, PP_3190, PP_3533, PP_4431, PP_0864, PP_2782, PP_4947, PP_5095, PP_4477, PP_4475, PP_4478, PP_1867, PP_1143, PP_1948, PP_2488, PP_3151, PP_4422, PP_0213, PP_1972, PP_3590, PP_4455

Subsystem: Arginine and proline metabolism